C_beijerinckii_13821 (DriesClose/Validation-PaRMMoSaHN): L-valine degradation III (oxidative Stickland reaction)
Organism: an organism or community that the file does not name
4 reactions and 4 genes.

reaction | equation | compartment | EC | gene rule | PMID
L-Leucine:2-oxoglutarate aminotransferase | 2-Oxoglutarate + L-Leucine ⇌ L-Glutamate + 4MOP | cytosol | 2.6.1.42 | EGBHEG_18735 | -
L-Valine:2-oxoglutarate aminotransferase | 2-Oxoglutarate + L-Valine ⇌ L-Glutamate + 3-Methyl-2-oxobutanoate | cytosol | 2.6.1.42 | EGBHEG_18735 | -
L-Isoleucine:2-oxoglutarate aminotransferase | 2-Oxoglutarate + L-Isoleucine ⇌ L-Glutamate + 3MOP | cytosol | 2.6.1.42 | EGBHEG_18735 | -
2-oxobutanoate:ferredoxin 2-oxidoreductase (CoA-propionylating) | CoA + 2-Oxobutyrate + 2 Oxidizedferredoxin → H+ + CO2 + Propionyl-CoA + 2 Reducedferredoxin | cytosol | 1.2.7.1, 1.2.7.2 | EGBHEG_01145 or EGBHEG_12370 or EGBHEG_13010 | -

Genes: EGBHEG_18735, EGBHEG_01145, EGBHEG_12370, EGBHEG_13010